Path2Models BMID000000140284: Citrate cycle (TCA cycle)
Organism: Brevundimonas subvibrioides (strain ATCC 15264 / DSM 4735 / LMG 14903 / NBRC 16000 / CB 81)
25 reactions and 35 genes.
The model assigns no subsystems; reactions are grouped by the KEGG pathway of their KEGG reaction, so a group may be only a fragment of its pathway. Arrows are two-way because the pipeline did not curate directions.

1. oxalosuccinate carboxy-lyase (2-oxoglutarate-forming), EC 1.1.1.41, 1.1.1.42, 4.1.1.-
   H(+) + oxalatosuccinate(3-) ⇌ CO(2) + 2-oxoglutarate  (intracellular)
   Genes: Bresu_1170 or MetaCyc_GHJJ_1182_MONOMER

2. R00621, EC 1.2.4.2
   2 H(+) + 2-oxoglutarate + Thiamine diphosphate ⇌ CO(2) + 3-Carboxy-1-hydroxypropyl-ThPP  (intracellular)
   Genes: Bresu_0468 or Bresu_0467 or Bresu_0552 or Bresu_1988 or Bresu_3327

3. R03316, EC 1.2.4.2
   [Dihydrolipoyllysine-residue succinyltransferase] S-succinyldihydrolipoyllysine + Thiamine diphosphate ⇌ 3-Carboxy-1-hydroxypropyl-ThPP + Enzyme N6-(lipoyl)lysine  (intracellular)
   Genes: Bresu_0468 or Bresu_0467 or Bresu_0552 or Bresu_1988 or Bresu_3327

4. R03270, EC 1.2.4.1
   H(+) + [Dihydrolipoyllysine-residue acetyltransferase] S-acetyldihydrolipoyllysine + Thiamine diphosphate ⇌ 2-Hydroxyethyl-ThPP + Enzyme N6-(lipoyl)lysine  (intracellular)
   Genes: Bresu_1983 or Bresu_1984 or Bresu_0552 or Bresu_1985 or Bresu_1988 or Bresu_3327

5. pyruvate:thiamin diphosphate acetaldehydetransferase (decarboxylating), EC 1.2.4.1, 2.2.1.6, 4.1.1.1
   H(+) + H(+) + pyruvate + Thiamine diphosphate ⇌ CO(2) + 2-Hydroxyethyl-ThPP  (intracellular)
   Genes: Bresu_1983 or Bresu_1984 or Bresu_3090 or Bresu_3091 or Bresu_3217 or Bresu_0552 or Bresu_1985 or Bresu_1988 or Bresu_3327 or MetaCyc_GHJJ_2013_MONOMER

6. GTP:oxaloacetate carboxy-lyase (adding GTP;phosphoenolpyruvate-forming), EC 4.1.1.32
   H(+) + oxaloacetate + GTP ⇌ CO(2) + GDP(2-) + phosphoenolpyruvate  (intracellular)
   Genes: Bresu_1476 or Bresu_0589 or MetaCyc_GHJJ_1490_MONOMER

7. ITP:oxaloacetate carboxy-lyase (adding ITP; phosphoenolpyruvate-forming), EC 4.1.1.32, 4.1.1.49
   H(+) + CO(2) + phosphoenolpyruvate + IDP ⇌ ITP(3-) + oxaloacetate  (intracellular)
   Genes: Bresu_1476 or Bresu_0589

8. Succinate:CoA ligase (IDP-forming), EC 6.2.1.4
   H(+) + phosphate + IDP + succinyl-CoA(5-) ⇌ CoA + succinate(2-) + ITP(3-)  (intracellular)
   Genes: Bresu_0469 or Bresu_0470

9. Succinate:CoA ligase (ADP-forming), EC 6.2.1.4, 6.2.1.5
   ADP + phosphate + succinyl-CoA(5-) ⇌ CoA + succinate(2-) + ATP  (intracellular)
   Genes: Bresu_0469 or Bresu_0470

10. Succinate:CoA ligase (GDP-forming), EC 6.2.1.4
   H(+) + CoA + succinate(2-) + GTP ⇌ GDP(2-) + phosphate + succinyl-CoA(5-)  (intracellular)
   Genes: Bresu_0469 or Bresu_0470

11. succinyl-CoA:enzyme N6-(dihydrolipoyl)lysine S-succinyltransferase, EC 2.3.1.61
   dihydrolipoylprotein + succinyl-CoA(5-) ⇌ CoA + [Dihydrolipoyllysine-residue succinyltransferase] S-succinyldihydrolipoyllysine  (intracellular)
   Genes: Bresu_0467 or Bresu_0468 or Bresu_0552 or Bresu_1988 or Bresu_3327

12. 2-oxoglutarate:ferredoxin oxidoreductase (decarboxylating), EC 1.2.7.3
   2 H(+) + CO(2) + 2 reduced ferredoxin + succinyl-CoA(5-) ⇌ CoA + 2 oxidized ferredoxin + 2-oxoglutarate  (intracellular)
   Genes: Bresu_0467 or Bresu_0468 or Bresu_0552 or Bresu_1988 or Bresu_3327

13. Isocitrate:NAD+ oxidoreductase (decarboxylating), EC 1.1.1.286, 1.1.1.41
   NAD(+) + isocitrate(3-) ⇌ NADH(2-) + CO(2) + 2-oxoglutarate  (intracellular)
   Genes: Bresu_1170

14. pyruvate:ferredoxin 2-oxidoreductase (CoA-acetylating), EC 1.2.7.-, 1.2.7.1
   H(+) + CO(2) + reduced ferredoxin + acetyl-CoA(4-) ⇌ CoA + oxidized ferredoxin + pyruvate  (intracellular)
   Genes: Bresu_0552 or Bresu_1983 or Bresu_1984 or Bresu_1985 or Bresu_1988 or Bresu_3327

15. ATP:oxaloacetate carboxy-lyase (transphosphorylating;phosphoenolpyruvate-forming), EC 4.1.1.49
   CO(2) + ADP + phosphoenolpyruvate ⇌ ATP + oxaloacetate  (intracellular)
   Genes: Bresu_0589 or Bresu_1476

16. acetyl-CoA:oxaloacetate C-acetyltransferase (thioester-hydrolysing), EC 2.3.3.1, 2.3.3.3, 4.1.3.7
   H2O + acetyl-CoA(4-) + oxaloacetate ⇌ H(+) + CoA + citrate  (intracellular)
   Genes: Bresu_2147 or Bresu_3141 or Bresu_2761 or MetaCyc_GHJJ_2178_MONOMER or MetaCyc_GHJJ_3198_MONOMER

17. citrate hydro-lyase (cis-aconitate-forming), EC 4.2.1.3, 4.2.1.4
   H2O + cis-aconitate(3-) ⇌ citrate  (intracellular)
   Genes: Bresu_0661 or MetaCyc_GHJJ_667_MONOMER

18. acetyl-CoA:oxaloacetate C-acetyltransferase [(pro-S)-carboxymethyl-forming, ADP-phosphorylating], EC 2.3.3.8, 4.1.3.6
   CoA + citrate + ATP ⇌ acetyl-CoA(4-) + oxaloacetate + ADP + phosphate  (intracellular)
   Genes: Bresu_2147 or Bresu_3141 or Bresu_2761

19. acetyl-CoA:enzyme N6-(dihydrolipoyl)lysine S-acetyltransferase, EC 2.3.1.12
   dihydrolipoylprotein + acetyl-CoA(4-) ⇌ CoA + [Dihydrolipoyllysine-residue acetyltransferase] S-acetyldihydrolipoyllysine  (intracellular)
   Genes: Bresu_1985 or Bresu_0552 or Bresu_1983 or Bresu_1984 or Bresu_1988 or Bresu_3327

20. (S)-malate:NAD+ oxidoreductase, EC 1.1.1.299, 1.1.1.37, 1.1.1.38
   H(+) + NADH(2-) + oxaloacetate ⇌ NAD(+) + (S)-malate  (intracellular)
   Genes: Bresu_0442

21. (S)-malate hydro-lyase (fumarate-forming), EC 4.2.1.2
   H2O + fumarate(2-) ⇌ (S)-malate  (intracellular)
   Genes: Bresu_2153 or MetaCyc_GHJJ_2184_MONOMER

22. enzyme N6-(dihydrolipoyl)lysine:NAD+ oxidoreductase, EC 1.8.1.4
   H(+) + NADH(2-) + Enzyme N6-(lipoyl)lysine ⇌ dihydrolipoylprotein + NAD(+)  (intracellular)
   Genes: Bresu_0552 or Bresu_1988 or Bresu_3327 or Bresu_0467 or Bresu_0468 or Bresu_3330 or Bresu_3332 or Bresu_1983 or Bresu_1984 or Bresu_1985

23. Succinate:ubiquinone oxidoreductase, EC 1.3.5.1
   succinate(2-) + Ubiquinone ⇌ Ubiquinol + fumarate(2-)  (intracellular)
   Genes: Bresu_0435 or Bresu_0436 or Bresu_0437 or Bresu_0438

24. Isocitrate:NADP+ oxidoreductase, EC 1.1.1.42
   H(+) + oxalatosuccinate(3-) + NADPH ⇌ NADP(+) + isocitrate(3-)  (intracellular)
   Genes: Bresu_1170

25. isocitrate hydro-lyase (cis-aconitate-forming), EC 4.2.1.3
   H2O + cis-aconitate(3-) ⇌ isocitrate(3-)  (intracellular)
   Genes: Bresu_0661

Genes: Bresu_1983, Bresu_1984, Bresu_3090, Bresu_3091, Bresu_3217, Bresu_0552, Bresu_1985, Bresu_1988, Bresu_3327, MetaCyc_GHJJ_2013_MONOMER, Bresu_0467, Bresu_0468, Bresu_3330, Bresu_3332, Bresu_1476, Bresu_0589, MetaCyc_GHJJ_1490_MONOMER, Bresu_0469, Bresu_0470, Bresu_1170, MetaCyc_GHJJ_1182_MONOMER, Bresu_2153, MetaCyc_GHJJ_2184_MONOMER, Bresu_0661, MetaCyc_GHJJ_667_MONOMER, Bresu_2147, Bresu_3141, Bresu_2761, MetaCyc_GHJJ_2178_MONOMER, MetaCyc_GHJJ_3198_MONOMER, Bresu_0442, Bresu_0435, Bresu_0436, Bresu_0437, Bresu_0438